Lactobacillus casei T71499 (Tjmoutinho/Lactobacillus): Glycerophospholipid metabolism
Organism: Lacticaseibacillus casei T71499
10 reactions and 9 genes.
The model file names no subsystems; reactions are grouped by the subsystem or pathway that their identifiers have in BiGG, VMH, KEGG or MetaCyc, so a group may be only a fragment of its pathway.

reaction | equation | compartment | EC | gene rule | PMID
rxn00758_c: sn-Glycero-3-phosphocholine glycerophosphohydrolase | H2O + Glycerophosphocholine -> H+ + Glycerol-3-phosphate + Choline | cytosol | 3.1.4.2, 3.1.4.46 | 1051658_._3_._peg_._1819 or 1051658_._3_._peg_._2810 or 1051658_._3_._peg_._875 | -
rxn00612_c: sn-Glycerol-3-phosphate:NADP+ 2-oxidoreductase | NADP + Glycerol-3-phosphate <-> NADPH + H+ + Glycerone-phosphate | cytosol | 1.1.1.94 | 1051658_._3_._peg_._974 or 1051658_._3_._peg_._974 | -
rxn00611_c: sn-Glycerol-3-phosphate:NAD+ 2-oxidoreductase | NAD + Glycerol-3-phosphate <-> NADH + H+ + Glycerone-phosphate | cytosol | 1.1.1.8, 1.1.1.94 | 1051658_._3_._peg_._974 or 1051658_._3_._peg_._974 | -
rxn05919_c: Acyl-CoA:glycerone-phosphate O-acyltransferase | Glycerone-phosphate + Acyl-CoA <-> CoA + Acylglycerone phosphate | cytosol | 2.3.1.42 | 1051658_._3_._peg_._546 | -
rxn00616_c: sn-Glycerol-3-phosphate:(acceptor) 2-oxidoreductase | FAD + H+ + Glycerol-3-phosphate <-> Glycerone-phosphate + FADH2 | cytosol | 1.1.5.3, 1.1.99.5 | 1051658_._3_._peg_._721 | -
rxn01073_c: sn-Glycero-3-phosphoethanolamine glycerophosphohydrolase | H2O + Glycerophosphoethanolamine <-> H+ + Glycerol-3-phosphate + Aminoethanol | cytosol | 3.1.4.2, 3.1.4.46 | 1051658_._3_._peg_._1819 or 1051658_._3_._peg_._2810 or 1051658_._3_._peg_._875 | -
rxn00621_c: CTP:sn-glycerol-3-phosphate cytidylyltransferase | CTP + Glycerol-3-phosphate -> PPi + CDPglycerol | cytosol | 2.7.7.39 | - | -
rxn00539_c: ethanolamine ammonia-lyase (acetaldehyde-forming) | Aminoethanol <-> NH3 + Acetaldehyde | cytosol | 4.3.1.7 | 1051658_._3_._peg_._1153 | -
rxn00751_c: ATP:choline phosphotransferase | ATP + Choline <-> ADP + H+ + Phosphocholine | cytosol | 2.7.1.32 | 1051658_._3_._peg_._1576 | -
rxn01479_c: CTP:ethanolamine-phosphate cytidylyltransferase | CTP + Phosphoethanolamine <-> PPi + CDPethanolamine | cytosol | 2.7.7.14 | 1051658_._3_._peg_._1773 | -